Cardiolipin Biosynthesis CL(i-13:0/i-17:0/a-17:0/i-22:0) (SMP0058576, PW059501)

Organism: Homo sapiens
Category: Disease

Description:
Cardiolipin (CL) is an important component of the inner mitochondrial membrane where it constitutes about 20% of the total lipid composition. It is essential for the optimal function of numerous enzymes that are involved in mitochondrial energy metabolism. (Wikipedia) Cardiolipin biosynthesis occurs mainly in the mitochondria, but there also exists an alternative synthesis route for CDP-diacylglycerol that takes place in the endoplasmic reticulum. This second route may supplement this pathway. All membrane-localized enzymes are coloured dark green in the image. First, dihydroxyacetone phosphate (or glycerone phosphate) from glycolysis is used by the cytosolic enzyme glycerol-3-phosphate dehydrogenase [NAD(+)] to synthesize sn-glycerol 3-phosphate. Second, the mitochondrial outer membrane enzyme glycerol-3-phosphate acyltransferase esterifies an acyl-group to the sn-1 position of sn-glycerol 3-phosphate to form 1-acyl-sn-glycerol 3-phosphate (lysophosphatidic acid or LPA). Third, the enzyme 1-acyl-sn-glycerol-3-phosphate acyltransferase converts LPA into phosphatidic acid (PA or 1,2-diacyl-sn-glycerol 3-phosphate) by esterifying an acyl-group to the sn-2 position of the glycerol backbone. PA is then transferred to the inner mitochondrial membrane to continue cardiolipin synthesis. Fourth, magnesium-dependent phosphatidate cytidylyltransferase catalyzes the conversion of PA into CDP-diacylglycerol. Fifth, CDP-diacylglycerol--glycerol-3-phosphate 3-phosphatidyltransferase synthesizes phosphatidylglycerophosphate (PGP). Sixth, phosphatidylglycerophosphatase and protein-tyrosine phosphatase dephosphorylates PGP to form phosphatidylglycerol (PG). Last, cardiolipin synthase catalyzes the synthesis of cardiolipin by transferring a phosphatidyl group from a second CDP-diacylglycerol to PG. It requires a divalent metal cation cofactor. Newly synthesized cardiolipins undergo remodeling, a process carried out by the enzyme tafazzin. A mutated tafazzin gene disrupts this post-synthetic remodeling and causes Barth syndrome (BTHS), an X-linked human disease (PMID: 16973164). BTHS patients seem to lack acyl specificity and consequently, many potential cardiolipin species can exist (PMID: 16226238).

Reactions and transport:
1. NADH + Dihydroxyacetone phosphate + Hydrogen Ion => NAD + Glycerol 3-phosphate; enzyme: Glycerol-3-phosphate dehydrogenase [NAD(+)], cytoplasmic (GPD1)
2. Isotridecanoyl-CoA + Glycerol 3-phosphate => Coenzyme A + LPA(i-13:0/0:0); enzyme: Glycerol-3-phosphate acyltransferase 1, mitochondrial (GPAM)
3. LPA(i-13:0/0:0) + Isoheptadecanoyl-CoA => Coenzyme A + PA(i-13:0/i-17:0); enzyme: 1-acyl-sn-glycerol-3-phosphate acyltransferase epsilon (AGPAT5)
4. Cytidine triphosphate + PA(i-13:0/i-17:0) => CDP-DG(i-13:0/i-17:0) + Pyrophosphate; enzyme: Phosphatidate cytidylyltransferase 2 (CDS2); EC 2.7.7.41
5. CDP-DG(i-13:0/i-17:0) + Glycerol 3-phosphate => Cytidine monophosphate + PGP(i-13:0/i-17:0); enzyme: CDP-diacylglycerol--glycerol-3-phosphate 3-phosphatidyltransferase, mitochondrial (PGS1); EC 2.7.8.5
6. Water + PGP(i-13:0/i-17:0) => PG(i-13:0/i-17:0) + Phosphate; enzyme: Phosphatidylglycerophosphatase and protein-tyrosine phosphatase 1 (PTPMT1)
7. PG(i-13:0/i-17:0) + CDP-DG(a-17:0/i-22:0) => Cytidine monophosphate + CL(i-13:0/i-17:0/a-17:0/i-22:0); enzyme: Cardiolipin synthase (CRLS1)

Linked pathways:
Glycolysis via Dihydroxyacetone phosphate

Proteins:
Phosphatidate cytidylyltransferase 2 (CDS2, O95674); Cardiolipin synthase (CRLS1, Q9UJA2); CDP-diacylglycerol--glycerol-3-phosphate 3-phosphatidyltransferase, mitochondrial (PGS1, Q32NB8); Glycerol-3-phosphate acyltransferase 1, mitochondrial (GPAM, Q9HCL2); Glycerol-3-phosphate dehydrogenase [NAD(+)], cytoplasmic (GPD1, P21695); Phosphatidylglycerophosphatase and protein-tyrosine phosphatase 1 (PTPMT1, Q8WUK0); 1-acyl-sn-glycerol-3-phosphate acyltransferase epsilon (AGPAT5, Q9NUQ2)

Metabolites:
CDP-DG(a-17:0/i-22:0); CDP-DG(i-13:0/i-17:0); CL(i-13:0/i-17:0/a-17:0/i-22:0); Coenzyme A; Cytidine monophosphate; Cytidine triphosphate; Dihydroxyacetone phosphate; Glycerol 3-phosphate; Hydrogen Ion; Isoheptadecanoyl-CoA; Isotridecanoyl-CoA; LPA(i-13:0/0:0); NAD; NADH; PA(i-13:0/i-17:0); PG(i-13:0/i-17:0); PGP(i-13:0/i-17:0); Phosphate; Pyrophosphate; Water

References:
PMID 16678169, PMID 21173190, PMID 22409430, PMID 18238778, PMID 16460752, PMID 24549054, PMID 7772607, PMID 14702039, PMID 17974005